Organism: Bos taurus
Category: Metabolite Pathway / Metabolic
Propagated by homology from SMP0034273

Summary
A triglyceride (TG, triacylglycerol, TAG, or triacylglyceride) is an ester derived from glycerol and three fatty acids. Triglycerides are the main constituents of body fat in humans and other animals, as well as vegetable fat. They are also present in the blood to enable the bidirectional transference of adipose fat and blood glucose from the liver, and are a major component of human skin oils. (Wikipedia) De novo biosynthesis of triglycerides is also known as the phosphatidic acid pathway, and it is mainly associated with the liver and adipose tissue. All membrane-localized enzymes are coloured dark green in the image. First, dihydroxyacetone phosphate (or glycerone phosphate) from glycolysis is used by the cytosolic enzyme glycerol-3-phosphate dehydrogenase [NAD(+)] to synthesize sn-glycerol 3-phosphate. Second, the mitochondrial outer membrane enzyme glycerol-3-phosphate acyltransferase esterifies an acyl-group to the sn-1 position of sn-glycerol 3-phosphate to form 1-acyl-sn-glycerol 3-phosphate (lysophosphatidic acid or LPA). The next three steps are localized to the endoplasmic reticulum membrane. The enzyme 1-acyl-sn-glycerol-3-phosphate acyltransferase converts LPA into phosphatidic acid (1,2-diacyl-sn-glycerol 3-phosphate) by esterifying an acyl-group to the sn-2 position of the glycerol backbone. Next, magnesium-dependent phosphatidate phosphatase catalyzes the conversion of phosphatidic acid into diacylglycerol. Last, the enzyme diacylglycerol O-acyltransferase synthesizes triacylglycerol from diacylglycerol and a fatty acyl-CoA.

Proteins
Glycerol-3-phosphate dehydrogenase [NAD(+)], cytoplasmic (GPD1, Q5EA88)

Metabolites
Coenzyme A; Decanoyl-CoA; DG(20:0/i-19:0/0:0); Dihydroxyacetone phosphate; Eicosanoyl-CoA; Glycerol 3-phosphate; Hydrogen Ion; Isononadecanoyl-CoA; LysoPA(20:0/0:0); NAD; NADH; PA(20:0/i-19:0); Phosphate; TG(20:0/i-19:0/10:0); Water

Reactions among these elements
1. Dihydroxyacetone phosphate + NADH => Glycerol 3-phosphate + NAD; catalysed by Glycerol-3-phosphate dehydrogenase [NAD(+)], cytoplasmic (GPD1)
2. Eicosanoyl-CoA + Glycerol 3-phosphate => Coenzyme A + LysoPA(20:0/0:0); catalysed by Glycerol-3-phosphate acyltransferase (GNPAT)
3. LysoPA(20:0/0:0) + Isononadecanoyl-CoA => Coenzyme A + PA(20:0/i-19:0); catalysed by 1-Acyl-sn-glycerol-3-phosphate acyltransferase (AGPAT1)
4. PA(20:0/i-19:0) + Water => DG(20:0/i-19:0/0:0) + Phosphate; catalysed by Phosphatidate phosphatase
5. DG(20:0/i-19:0/0:0) + Decanoyl-CoA => TG(20:0/i-19:0/10:0) + Coenzyme A; catalysed by Diacylglycerol O-acyltransferase

References
PMID 16305752, PMID 16276094, PMID 11860120, PMID 19393038, PMID 11827942, PMID 12077321

Pathway: De Novo Triacylglycerol Biosynthesis TG(20:0/i-19:0/10:0) (SMP0159965, PW161634)